biotin-carboxyl carrier protein assembly in an organism or community that the file does not name
Subsystem of bin_009 (David-Lee86/min-com-choc), a genome-scale metabolic model of an organism or community that the file does not name. It holds 4 reactions and 5 genes.

1. Biotin holoenzyme synthetase (BIOTINLIG-RXN)
   a [biotin carboxyl-carrier protein]-L-lysine + biotin + ATP => diphosphate + AMP + a [biotin carboxyl-carrier protein]-N6-biotinyl-L-lysine + H+  (cytosol)
   Genes: (bin_009_contig19_21663_22154_-) or (bin_009_contig19_21394_21729_-)

2. RXN-7101
   2 a [biotin carboxyl-carrier protein]-N6-biotinyl-L-lysine => a [biotin carboxyl-carrier-protein dimer]-N6-biotinyl-L-lysine  (cytosol)

3. biotin carboxylase (BIOTIN-CARBOXYL-RXN)
   a [biotin carboxyl-carrier-protein dimer]-N6-biotinyl-L-lysine + hydrogencarbonate + ATP => phosphate + a [carboxyl-carrier protein dimer]-N6-carboxybiotinyl-L-lysine + ADP + H+  (cytosol)
   Genes: bin_009_contig2_16441_17784_-

4. RXN0-5055
   acetyl-CoA + a [carboxyl-carrier protein dimer]-N6-carboxybiotinyl-L-lysine => malonyl-CoA + a [biotin carboxyl-carrier-protein dimer]-N6-biotinyl-L-lysine  (cytosol)
   Genes: (bin_009_contig15_86673_87629_-) or (bin_009_contig6_53509_54423_-)